One subsystem of Path2Models BMID000000142554, a genome-scale metabolic model of Chroococcidiopsis thermalis PCC 7203: 1 reaction and 3 genes.
The model assigns no subsystems; reactions are grouped by the KEGG pathway of their KEGG reaction, so a group may be only a fragment of its pathway. Arrows are two-way because the pipeline did not curate directions.

1. dTDPglucose 4,6-hydro-lyase, EC 4.2.1.46
   H2O + dTDP-4-dehydro-6-deoxy-alpha-D-glucose <-> dTDP-alpha-D-glucose  (intracellular)
   Genes: Chro_2470 or Chro_3978 or Chro_5239
   KEGG R06513

Genes: Chro_2470, Chro_3978, Chro_5239

Subsystem: Biosynthesis of vancomycin group antibiotics